# Cardiolipin Biosynthesis CL(14:1(9Z)/14:1(9Z)/14:1(9Z)/22:1(13Z)) (SMP0096992, PW098015)

Organism: Drosophila melanogaster
Category: Metabolic

## Description
Cardiolipin (CL) is an important component of the inner mitochondrial membrane where it constitutes about 20% of the total lipid composition. It is essential for the optimal function of numerous enzymes that are involved in mitochondrial energy metabolism (Wikipedia). Cardiolipin biosynthesis occurs mainly in the mitochondria, but there also exists an alternative synthesis route for CDP-diacylglycerol that takes place in the endoplasmic reticulum. This second route may supplement this pathway. All membrane-localized enzymes are coloured dark green in the image. First, dihydroxyacetone phosphate (or glycerone phosphate) from glycolysis is used by the cytosolic enzyme glycerol-3-phosphate dehydrogenase [NAD(+)] to synthesize sn-glycerol 3-phosphate. Second, the mitochondrial outer membrane enzyme glycerol-3-phosphate acyltransferase esterifies an acyl-group to the sn-1 position of sn-glycerol 3-phosphate to form 1-acyl-sn-glycerol 3-phosphate (lysophosphatidic acid or LPA). Third, the enzyme 1-acyl-sn-glycerol-3-phosphate acyltransferase converts LPA into phosphatidic acid (PA or 1,2-diacyl-sn-glycerol 3-phosphate) by esterifying an acyl-group to the sn-2 position of the glycerol backbone. PA is then transferred to the inner mitochondrial membrane to continue cardiolipin synthesis. Fourth, magnesium-dependent phosphatidate cytidylyltransferase catalyzes the conversion of PA into CDP-diacylglycerol. Fifth, CDP-diacylglycerol--glycerol-3-phosphate 3-phosphatidyltransferase synthesizes phosphatidylglycerophosphate (PGP). Sixth, phosphatidylglycerophosphatase and protein-tyrosine phosphatase dephosphorylates PGP to form phosphatidylglycerol (PG). Last, cardiolipin synthase catalyzes the synthesis of cardiolipin by transferring a phosphatidyl group from a second CDP-diacylglycerol to PG. It requires a divalent metal cation cofactor.

## Steps
1. NADH + Dihydroxyacetone phosphate + Hydrogen Ion => NAD + Glycerol 3-phosphate; catalysed by Glycerol-3-phosphate dehydrogenase [NAD(+)], cytoplasmic (Gpdh)
2. Myristoleoyl-CoA + Glycerol 3-phosphate => Coenzyme A + LPA(14:1(9Z)/0:0); catalysed by BcDNA.GH07066 (mino)
3. Myristoleoyl-CoA + LPA(14:1(9Z)/0:0) => Coenzyme A + PA(14:1(9Z)/14:1(9Z)); catalysed by 1-acyl-sn-glycerol-3-phosphate acyltransferase (Agpat1)
4. Transport: PA(14:1(9Z)/14:1(9Z)) [Mitochondrial Outer Membrane] => PA(14:1(9Z)/14:1(9Z)) [Mitochondrial Inner Membrane]
5. Cytidine triphosphate + PA(14:1(9Z)/14:1(9Z)) => CDP-DG(14:1(9Z)/14:1(9Z)) + Pyrophosphate; catalysed by Phosphatidate cytidylyltransferase (CdsA-RA); EC 2.7.7.41
6. CDP-DG(14:1(9Z)/14:1(9Z)) + Glycerol 3-phosphate => Cytidine monophosphate + PGP(14:1(9Z)/14:1(9Z)); catalysed by CDP-diacylglycerol--glycerol-3-phosphate 3-phosphatidyltransferase (PL D); EC 2.7.8.5
7. Water + PGP(14:1(9Z)/14:1(9Z)) => PG(14:1(9Z)/14:1(9Z)) + Phosphate; catalysed by Phosphatidylglycerophosphatase and protein-tyrosine phosphatase 1 (PTPMT1)
8. PG(14:1(9Z)/14:1(9Z)) + CDP-DG(14:1(9Z)/22:1(13Z)) => Cytidine monophosphate + CL(14:1(9Z)/14:1(9Z)/14:1(9Z)/22:1(13Z)); catalysed by Probable cardiolipin synthase (CMP-forming) (CLS)

## Linked pathways
Glycolysis via Dihydroxyacetone phosphate

## Proteins
Phosphatidate cytidylyltransferase (CdsA-RA, B6IDT4); BcDNA.GH07066 (mino, Q9Y137); 1-acyl-sn-glycerol-3-phosphate acyltransferase (Agpat1, Q9VYJ4); Glycerol-3-phosphate dehydrogenase [NAD(+)], cytoplasmic (Gpdh, Q9VML0); CDP-diacylglycerol--glycerol-3-phosphate 3-phosphatidyltransferase (PL D, Q9VE36); Phosphatidylglycerophosphatase and protein-tyrosine phosphatase 1 (PTPMT1, Q9VCI6); Probable cardiolipin synthase (CMP-forming) (CLS, Q9VBN4)

## Metabolites
CDP-DG(14:1(9Z)/14:1(9Z)); CDP-DG(14:1(9Z)/22:1(13Z)); CL(14:1(9Z)/14:1(9Z)/14:1(9Z)/22:1(13Z)); Coenzyme A; Cytidine monophosphate; Cytidine triphosphate; Dihydroxyacetone phosphate; Glycerol 3-phosphate; Hydrogen Ion; LPA(14:1(9Z)/0:0); Myristoleoyl-CoA; NAD; NADH; PA(14:1(9Z)/14:1(9Z)); PG(14:1(9Z)/14:1(9Z)); PGP(14:1(9Z)/14:1(9Z)); Phosphate; Pyrophosphate; Water